Cardiolipin Biosynthesis CL(18:4(6Z,9Z,12Z,15Z)/22:6(4Z,7Z,10Z,13Z,16Z,19Z)/14:0/16:0) (SMP0255857)

Organism: Homo sapiens
Category: Metabolite Pathway / Metabolic

Description
Cardiolipin (CL) is an important component of the inner mitochondrial membrane where it constitutes about 20% of the total lipid composition. It is essential for the optimal function of numerous enzymes that are involved in mitochondrial energy metabolism (Wikipedia). Cardiolipin biosynthesis occurs mainly in the mitochondria, but there also exists an alternative synthesis route for CDP-diacylglycerol that takes place in the endoplasmic reticulum. This second route may supplement this pathway. All membrane-localized enzymes are coloured dark green in the image. First, dihydroxyacetone phosphate (or glycerone phosphate) from glycolysis is used by the cytosolic enzyme glycerol-3-phosphate dehydrogenase [NAD(+)] to synthesize sn-glycerol 3-phosphate. Second, the mitochondrial outer membrane enzyme glycerol-3-phosphate acyltransferase esterifies an acyl-group to the sn-1 position of sn-glycerol 3-phosphate to form 1-acyl-sn-glycerol 3-phosphate (lysophosphatidic acid or LPA). Third, the enzyme 1-acyl-sn-glycerol-3-phosphate acyltransferase converts LPA into phosphatidic acid (PA or 1,2-diacyl-sn-glycerol 3-phosphate) by esterifying an acyl-group to the sn-2 position of the glycerol backbone. PA is then transferred to the inner mitochondrial membrane to continue cardiolipin synthesis. Fourth, magnesium-dependent phosphatidate cytidylyltransferase catalyzes the conversion of PA into CDP-diacylglycerol. Fifth, CDP-diacylglycerol--glycerol-3-phosphate 3-phosphatidyltransferase synthesizes phosphatidylglycerophosphate (PGP). Sixth, phosphatidylglycerophosphatase and protein-tyrosine phosphatase dephosphorylates PGP to form phosphatidylglycerol (PG). Last, cardiolipin synthase catalyzes the synthesis of cardiolipin by transferring a phosphatidyl group from a second CDP-diacylglycerol to PG. It requires a divalent metal cation cofactor.

References
PMID 16678169, PMID 21173190, PMID 22409430, PMID 16460752, PMID 24549054, PMID 7772607, PMID 14702039, PMID 17974005